One subsystem of AGORA2 Escherichia coli KTE109, a genome-scale metabolic model of Escherichia coli KTE109, version 2.01: 21 reactions and 22 genes.

1. acetyl-CoA C-acyltransferase (butanoyl-CoA) (r), EC 2.3.1.16
   Acetyl-CoA + Butanoyl-CoA ⇌ 3-Oxohexanoyl-CoA + CoA  (cytosol)
   Genes: (WP_000438754.1 or WP_000531979.1 or WIA_RS02700 or WIA_RS10145 or WIA_RS10705) or (WP_000656016.1 or WP_000786529.1 or WIA_RS07895 or WIA_RS10145 or WIA_RS02700 or WIA_RS10705)

2. acetyl-CoA C-acyltransferase (hexanoyl-CoA) (r), EC 2.3.1.16
   Acetyl-CoA + Hexanoyl-CoA (n-C6:0CoA) ⇌ 3-Oxooctanoyl-CoA + CoA  (cytosol)
   Genes: WIA_RS10145 or WIA_RS02700 or WIA_RS10705 or WP_000531979.1 or WP_000438754.1

3. acetyl-CoA C-acyltransferase (octanoyl-CoA) (r), EC 2.3.1.16
   Acetyl-CoA + Octanoyl-CoA (n-C8:0CoA) ⇌ 3-Oxodecanoyl-CoA + CoA  (cytosol)
   Genes: WP_000531979.1 or WP_000438754.1 or WIA_RS02700 or WIA_RS10145 or WIA_RS10705

4. acetyl-CoA C-acyltransferase (decanoyl-CoA) (r), EC 2.3.1.16
   Acetyl-CoA + Decanoyl-CoA (n-C10:0CoA) ⇌ 3-Oxododecanoyl-CoA + CoA  (cytosol)
   Genes: WIA_RS02700 or WIA_RS10705 or WIA_RS10145 or WP_000438754.1 or WP_000531979.1

5. acetyl-CoA C-acyltransferase (dodecanoyl-CoA) (r), EC 2.3.1.16
   Acetyl-CoA + Dodecanoyl-CoA (n-C12:0CoA) ⇌ 3-Oxotetradecanoyl-CoA + CoA  (cytosol)
   Genes: WP_000438754.1 or WP_000531979.1 or WIA_RS10145 or WIA_RS02700 or WIA_RS10705

6. acetyl-CoA C-acyltransferase (tetradecanoyl-CoA) (r), EC 2.3.1.16
   Acetyl-CoA + Tetradecanoyl-CoA (n-C14:0CoA) ⇌ 3-oxopalmitoyl-CoA(4-) + CoA  (cytosol)
   Genes: WIA_RS02700 or WIA_RS10705 or WIA_RS10145 or WP_000531979.1 or WP_000438754.1

7. O-Acylcarnitine acylhydrolase
   H2O + O-Acylcarnitine ⇌ R total + L-Carnitine + H+  (cytosol)
   Genes: WIA_RS17790 or WP_000815411.1

8. crotonobetainyl-CoA: carnitine CoA transferase, EC 2.8.3.21
   L-Carnitine + crotonobetainyl-CoA ⇌ L-Carnitinyl-CoA + crotonobetaine  (cytosol)
   Genes: WIA_RS21175

9. Butyrobetainyl-CoA conversion to crotonobetainyl-CoA
   gamma-butyrobetainyl-CoA + NAD+ ⇌ crotonobetainyl-CoA + H+ + NADH  (cytosol)

10. Acylcoa Hydrolase, Cis, Cis-11, 14-Eicosadienoyl Coenzyme A
   cis,cis-11,14-eicosadienoyl-CoA + H2O → CoA + Cis,Cis-11,14-Eicosadienoic Acid + H+  (cytosol)
   Genes: WIA_RS11055 or WIA_RS19565

11. (13Z,16Z)-Docosadi-13,16-enoyl-CoA hydrolase
   (13Z,16Z)-Docosadi-13,16-enoyl-CoA + H2O ⇌ CoA + 13,16-Docosadienoic acid + 2 H+  (cytosol)
   Genes: WIA_RS19565 or WIA_RS11055

12. fatty-acyl-ACP hydrolase, EC 3.1.2.21
   H2O + Octanoyl-ACP (n-C8:0ACP) → acyl carrier protein + H+ + octanoate (n-C8:0)  (cytosol)
   Genes: WIA_RS19565 or WIA_RS11055

13. Acetyl Coenzyme A Acp Transacylase, EC 2.3.1.38
   acyl carrier protein + Acetyl-CoA ⇌ Acetyl-ACP + CoA  (cytosol)
   Genes: WIA_RS16095 and WIA_RS16115

14. fatty-acyl-ACP hydrolase
   Decanoyl-ACP (n-C10:0ACP) + H2O ⇌ acyl carrier protein + caprate + H+  (cytosol)
   Genes: WIA_RS19565 or WIA_RS11055

15. Malonyl Coenzyme A-Acp Transacylase, EC 2.3.1.85
   acyl carrier protein + Malonyl-CoA ⇌ CoA + Malonyl-[acyl-carrier protein]  (cytosol)
   Genes: WIA_RS16110

16. (3S)-3-Hydroxyacyl-CoA:NAD+ oxidoreductase
   (S)-3-Hydroxyacyl-CoA + NAD+ ⇌ 3-Oxoacyl-CoA + H+ + NADH  (cytosol)
   Genes: WIA_RS10150 or WIA_RS02695

17. Palmitoyl Coenzyme A Hydrolase, EC 3.1.2.2
   clupanodonyl CoA + H2O → clupanodonic acid + CoA + H+  (cytosol)
   Genes: WIA_RS19565 or WIA_RS11055

18. Palmitoyl Coenzyme A Hydrolase, EC 3.1.2.2
   11Z,14Z,17Z-Eicosatrienoyl Coenzyme A + H2O → 11,14,17-Eicosatrienoic acid + CoA + H+  (cytosol)
   Genes: WIA_RS11055 or WIA_RS19565

19. Palmitoyl Coenzyme A Hydrolase, EC 3.1.2.2
   adrenyl coenzyme A + H2O → adrenic acid + CoA + H+  (cytosol)
   Genes: WIA_RS11055 or WIA_RS19565

20. Palmitoyl-CoA:retinol O-acyltransferase
   O2 + Palmitoyl-CoA (n-C16:0CoA) + All-trans-Retinol → Retinyl Palmitate + CoA + H2O  (cytosol)
   Genes: WP_000086709.1 or WP_000584520.1 or WIA_RS10365

21. (5-Glutamyl)-Peptide:Amino-Acid 5-Glutamyltransferase Arachidonic Acid Metabolism, EC 3.4.19.14
   H2O + leukotriene C4(2-) ⇌ L-glutamate + Leukotriene D4  (cytosol)
   Genes: WP_000513800.1

Genes: WP_000438754.1, WP_000531979.1, WIA_RS02700, WIA_RS10145, WIA_RS10705, WP_000656016.1, WP_000786529.1, WIA_RS07895, WIA_RS17790, WP_000815411.1, WIA_RS16095, WIA_RS16115, WIA_RS11055, WIA_RS19565, WIA_RS21175, WIA_RS10150, WIA_RS02695, WIA_RS16110, WP_000086709.1, WP_000584520.1, WIA_RS10365, WP_000513800.1

Subsystem: Fatty acid oxidation